Central Metabolism in an organism or community that the file does not name
Subsystem of carve_LBmedium_Btheta (inestm28/BioinformaticsDissertation2022), a genome-scale metabolic model of an organism or community that the file does not name. It holds 4 reactions and 6 genes.
The model file names no subsystems; reactions are grouped by the subsystem or pathway that their identifiers have in BiGG, VMH, KEGG or MetaCyc, so a group may be only a fragment of its pathway.

1. Oxidative decarboxylation of acetolacate chemical
   (S)-2-Acetolactate + H+ + 0.5 O2 -> CO2 + Diacetyl + H2O  (cytosol)

2. Fumarate reductase / succinate dehydrogenase (irreversible) (periplasmic, membrane potential dissipating)
   2 H+ [periplasm] + Menaquinone 8 [cytosol] + Succinate [cytosol] -> Fumarate [cytosol] + 2 H+ [cytosol] + Menaquinol 8 [cytosol]
   Genes: WP_008761731.1 and WP_008761732.1 and WP_008761733.1
   MetaNetX MNXR99638

3. Inositol 2-dehydrogenase, EC 1.1.1.18
   Myo-Inositol + NAD+ -> 2-Inosose + H+ + NADH  (cytosol)
   Genes: WP_008767112.1 or WP_008767660.1
   Rhea 16949, 16950; KEGG R01183; MetaNetX MNXR100842

4. Pyruvate,phosphate dikinase., EC 2.7.9.1
   ATP + Phosphate + Pyruvate -> AMP + H+ + Phosphoenolpyruvate + Diphosphate  (cytosol)
   Genes: WP_008765523.1
   Rhea 10756, 10757; KEGG R00206; MetaNetX MNXR103107

Genes: WP_008761731.1, WP_008761732.1, WP_008761733.1, WP_008767112.1, WP_008767660.1, WP_008765523.1